# Metabolic pathways - Candidatus Viadribacter manganicus (part 6 of 7)
KEGG pathway cbot01100
Organism: Candidatus Viadribacter manganicus (Prokaryotes > Bacteria > Alphaproteobacteria > Viadribacter)
The steps and any description are KEGG's general ones. This genome's genes are matched to them by orthology.

Further reactions
* 3-Fumarylpyruvate <=> Fumarate + Pyruvate. 3-Fumarylpyruvate + H2O <=> Fumarate + Pyruvate (R01085, EC 3.7.1.20). Catalysed by fumarylpyruvate hydrolase: ATE48_11785, ATE48_17600.
* L-Phenylalanine <=> 2-Phenylacetamide. L-Phenylalanine + Oxygen <=> 2-Phenylacetamide + CO2 (R00698, EC 1.11.1.21). Catalysed by catalase-peroxidase: ATE48_12050.
* L-Phenylalanine <=> Phenethylamine. L-Phenylalanine <=> Phenethylamine + CO2 (R00699, EC 4.1.1.28). Catalysed by aromatic-L-amino-acid/L-tryptophan decarboxylase: ATE48_06025.
* Mandelonitrile <=> Prunasin. Prunasin + H2O <=> Mandelonitrile + D-Glucose (R02558, EC 3.2.1.21). Catalysed by beta-glucosidase: ATE48_08550.
* Prunasin <=> Amygdalin. Prunasin + D-Glucose <=> Amygdalin + H2O (R02985, EC 3.2.1.21). Catalysed by beta-glucosidase: ATE48_08550.
* Quercetin <=> Isoquercitrin. Isoquercitrin + H2O <=> Quercetin + beta-D-Glucose (R13065, EC 3.2.1.21). Catalysed by beta-glucosidase: ATE48_08550.
* 4-Coumaryl alcohol <=> p-Hydroxyphenyl lignin (R04007, EC 1.11.1.21). Catalysed by catalase-peroxidase: ATE48_12050.
* Coniferyl alcohol <=> Guaiacyl lignin (R02596, EC 1.11.1.21). Catalysed by catalase-peroxidase: ATE48_12050.
* Sinapyl alcohol <=> Syringyl lignin (R03919, EC 1.11.1.21). Catalysed by catalase-peroxidase: ATE48_12050.
* Itaconate <=> Itaconyl-CoA. ATP + Itaconate + CoA <=> ADP + Orthophosphate + Itaconyl-CoA (R02404, EC 6.2.1.5). Catalysed by succinyl-CoA synthetase alpha subunit: ATE48_09980; succinyl-CoA synthetase beta subunit: sucC.
* GTP <=> GMP. GTP + H2O <=> GMP + Diphosphate (R00426, EC 3.6.1.9). Catalysed by nucleoside triphosphate diphosphatase: ATE48_00415.
* GTP <=> Guanosine 3'-diphosphate 5'-triphosphate. ATP + GTP <=> AMP + Guanosine 3'-diphosphate 5'-triphosphate (R00429, EC 2.7.6.5). Catalysed by GTP diphosphokinase / guanosine-3',5'-bis(diphosphate) 3'-diphosphatase: ATE48_01270.
* Guanosine 3'-diphosphate 5'-triphosphate <=> Guanosine 3',5'-bis(diphosphate). Guanosine 3'-diphosphate 5'-triphosphate + H2O <=> Guanosine 3',5'-bis(diphosphate) + Orthophosphate (R03409, EC 3.6.1.11, 3.6.1.40). Catalysed by exopolyphosphatase / guanosine-5'-triphosphate,3'-diphosphate pyrophosphatase: ATE48_01860, ATE48_02345.
* Guanosine 3',5'-bis(diphosphate) <=> GDP. Guanosine 3',5'-bis(diphosphate) + H2O <=> GDP + Diphosphate (R00336, EC 3.1.7.2). Catalysed by GTP diphosphokinase / guanosine-3',5'-bis(diphosphate) 3'-diphosphatase: ATE48_01270.
* GDP <=> GTP. GTP + Pyruvate <=> GDP + Phosphoenolpyruvate (R00430, EC 2.7.1.40). Catalysed by pyruvate kinase: ATE48_15700.
* GTP <=> 3',5'-Cyclic GMP. GTP <=> 3',5'-Cyclic GMP + Diphosphate (R00434, EC 4.6.1.1). Catalysed by adenylate cyclase: ATE48_01850, ATE48_11300, ATE48_12320.
* Guanine <=> GMP. GMP + Diphosphate <=> Guanine + 5-Phospho-alpha-D-ribose 1-diphosphate (R01229, EC 2.4.2.8). Catalysed by hypoxanthine phosphoribosyltransferase: ATE48_05285.
* Xanthine <=> Xanthosine 5'-phosphate. Xanthosine 5'-phosphate + Diphosphate <=> Xanthine + 5-Phospho-alpha-D-ribose 1-diphosphate (R02142, EC 2.4.2.8). Catalysed by hypoxanthine phosphoribosyltransferase: ATE48_05285.
* Xanthosine 5'-phosphate <=> Xanthosine. Xanthosine 5'-phosphate + H2O <=> Xanthosine + Orthophosphate (R02719, EC 3.1.3.5). Catalysed by 5'/3'-nucleotidase: ATE48_01750.
* dGTP <=> dGMP. dGTP + H2O <=> dGMP + Diphosphate (R01855, EC 3.6.1.-). Catalysed by XTP/dITP diphosphohydrolase: ATE48_10210.
* dGTP <=> Deoxyguanosine. dGTP + H2O <=> Deoxyguanosine + Triphosphate (R01856, EC 3.1.5.1). Catalysed by dGTPase: ATE48_18265.
* Deoxyguanosine <=> dGMP. dGMP + H2O <=> Deoxyguanosine + Orthophosphate (R01968, EC 3.1.3.5, 3.1.3.89). Catalysed by 5'/3'-nucleotidase: ATE48_01750; 5'-nucleotidase: ATE48_16495.
* Dihydrofolate <=> Folate. Dihydrofolate + NAD+ <=> Folate + NADH + H+ (R02235, EC 1.5.1.3). Catalysed by dihydrofolate reductase: ATE48_15680.
* Folate <=> Tetrahydrofolate. Tetrahydrofolate + 2 NAD+ <=> Folate + 2 NADH + 2 H+ (R00937, EC 1.5.1.3). Catalysed by dihydrofolate reductase: ATE48_15680.
* Folinic acid <=> 5,10-Methenyltetrahydrofolate. ATP + Folinic acid + H+ <=> ADP + Orthophosphate + 5,10-Methenyltetrahydrofolate (R02301, EC 6.3.3.2). Catalysed by 5-formyltetrahydrofolate cyclo-ligase: ATE48_06310.
* Tetrahydrofolate <=> 10-Formyltetrahydrofolate. L-Methionyl-tRNA + 10-Formyltetrahydrofolate <=> Tetrahydrofolate + N-Formylmethionyl-tRNA (R03940, EC 2.1.2.9). Catalysed by methionyl-tRNA formyltransferase: ATE48_04130.
* Tetrahydrofolate <=> 5,10-Methenyltetrahydrofolate. 5'-Phosphoribosylglycinamide + 5,10-Methenyltetrahydrofolate + H2O <=> 5'-Phosphoribosyl-N-formylglycinamide + Tetrahydrofolate (R04326, EC 2.1.2.2). Catalysed by phosphoribosylglycinamide formyltransferase 1: ATE48_01885.
* Folate <=> Tetrahydrofolate. Tetrahydrofolate + 2 NADP+ <=> Folate + 2 NADPH + 2 H+ (R00940, EC 1.5.1.3). Catalysed by dihydrofolate reductase: ATE48_15680.
* Dihydrofolate <=> Folate. Dihydrofolate + NADP+ <=> Folate + NADPH + H+ (R02236, EC 1.5.1.3). Catalysed by dihydrofolate reductase: ATE48_15680.
* Thiosulfate <=> Sulfite. Thiosulfate + Cyanide ion <=> Sulfite + Thiocyanate (R01931, EC 2.8.1.1). Catalysed by thiosulfate/3-mercaptopyruvate sulfurtransferase: sseA.
* AMP <=> Adenine. AMP + H2O <=> Adenine + D-Ribose 5-phosphate (R00182, EC 3.2.2.4). Catalysed by AMP nucleosidase: ATE48_05020.
* Adenosine <=> Adenine. Adenosine + Orthophosphate <=> Adenine + alpha-D-Ribose 1-phosphate (R01561, EC 2.4.2.1). Catalysed by purine-nucleoside/S-methyl-5'-thioadenosine phosphorylase / adenosine deaminase: ATE48_14985.
* ATP <=> AMP. ATP + H2O <=> AMP + Diphosphate (R00087, EC 3.6.1.9). Catalysed by nucleoside triphosphate diphosphatase: ATE48_00415.
* ATP <=> 3',5'-Cyclic AMP. ATP <=> 3',5'-Cyclic AMP + Diphosphate (R00089, EC 4.6.1.1). Catalysed by adenylate cyclase: ATE48_01850, ATE48_11300, ATE48_12320.
* 3',5'-Cyclic AMP <=> AMP. 3',5'-Cyclic AMP + H2O <=> AMP (R00191, EC 3.1.4.53). Catalysed by 3',5'-cyclic-AMP phosphodiesterase: ATE48_11745.
* dATP <=> dADP. dATP + Pyruvate <=> dADP + Phosphoenolpyruvate (R01138, EC 2.7.1.40). Catalysed by pyruvate kinase: ATE48_15700.
* dADP <=> dAMP. ATP + dAMP <=> ADP + dADP (R01547, EC 2.7.4.3). Catalysed by adenylate kinase: ATE48_18955.
* dAMP <=> Deoxyadenosine. dAMP + H2O <=> Deoxyadenosine + Orthophosphate (R02088, EC 3.1.3.5, 3.1.3.89). Catalysed by 5'/3'-nucleotidase: ATE48_01750; 5'-nucleotidase: ATE48_16495.
* L-Methionine <=> L-Methionine S-oxide. L-Methionine + Thioredoxin disulfide + H2O <=> L-Methionine S-oxide + Thioredoxin (R02025, EC 1.8.4.14). Catalysed by L-methionine (R)-S-oxide reductase: ATE48_14530.
* Cob(I)yrinate a,c diamide <=> Adenosyl cobyrinate a,c diamide. Cob(I)yrinate a,c diamide + ATP <=> Adenosyl cobyrinate a,c diamide + Triphosphate (R05220, EC 2.5.1.17). Catalysed by cob(I)alamin adenosyltransferase: ATE48_04360.
* IMP <=> Hypoxanthine. IMP + Diphosphate <=> Hypoxanthine + 5-Phospho-alpha-D-ribose 1-diphosphate (R01132, EC 2.4.2.8). Catalysed by hypoxanthine phosphoribosyltransferase: ATE48_05285.
* Dimethylallyl diphosphate <=> tRNA containing 6-isopentenyladenosine. Dimethylallyl diphosphate + tRNA adenine <=> Diphosphate + tRNA containing 6-isopentenyladenosine (R01122, EC 2.5.1.75). Catalysed by tRNA dimethylallyltransferase: ATE48_15760.
* 3-Methyl-2-oxobutanoic acid <=> L-Valine. L-Valine + H2O + NAD+ <=> 3-Methyl-2-oxobutanoic acid + Ammonia + NADH + H+ (R01434, EC 1.4.1.9). Catalysed by leucine dehydrogenase: ATE48_03945.
* 3-Methyl-2-oxobutanoic acid <=> [Dihydrolipoyllysine-residue (2-methylpropanoyl)transferase] S-(2-methylpropanoyl)dihydrolipoyllysine. 3-Methyl-2-oxobutanoic acid + Enzyme N6-(lipoyl)lysine <=> [Dihydrolipoyllysine-residue (2-methylpropanoyl)transferase] S-(2-methylpropanoyl)dihydrolipoyllysine + CO2 (R01701, EC 1.2.4.4). Catalysed by 2-oxoisovalerate dehydrogenase E1 component subunit alpha: ATE48_03940; 2-oxoisovalerate dehydrogenase E1 component subunit beta: ATE48_03935; 2-oxoisovalerate dehydrogenase E1 component: ATE48_06630.
* 2-Oxobutanoate <=> 2-(alpha-Hydroxypropyl)thiamine diphosphate. 2-Oxobutanoate + Thiamin diphosphate <=> 2-(alpha-Hydroxypropyl)thiamine diphosphate + CO2 (R10996, EC 1.2.4.4). Catalysed by 2-oxoisovalerate dehydrogenase E1 component subunit alpha: ATE48_03940; 2-oxoisovalerate dehydrogenase E1 component subunit beta: ATE48_03935; 2-oxoisovalerate dehydrogenase E1 component: ATE48_06630.
* 2-(alpha-Hydroxypropyl)thiamine diphosphate <=> Enzyme N6-(S-propyldihydrolipoyl)lysine. 2-(alpha-Hydroxypropyl)thiamine diphosphate + Enzyme N6-(lipoyl)lysine <=> Enzyme N6-(S-propyldihydrolipoyl)lysine + Thiamin diphosphate (R10997, EC 1.2.4.4). Catalysed by 2-oxoisovalerate dehydrogenase E1 component subunit alpha: ATE48_03940; 2-oxoisovalerate dehydrogenase E1 component subunit beta: ATE48_03935; 2-oxoisovalerate dehydrogenase E1 component: ATE48_06630.
* (S)-3-Methyl-2-oxopentanoic acid <=> L-Isoleucine. L-Isoleucine + NAD+ + H2O <=> (S)-3-Methyl-2-oxopentanoic acid + Ammonia + NADH + H+ (R02196, EC 1.4.1.9). Catalysed by leucine dehydrogenase: ATE48_03945.
* (S)-3-Methyl-2-oxopentanoic acid <=> [Dihydrolipoyllysine-residue (2-methylpropanoyl)transferase] S-(2-methylbutanoyl)dihydrolipoyllysine. (S)-3-Methyl-2-oxopentanoic acid + Enzyme N6-(lipoyl)lysine <=> [Dihydrolipoyllysine-residue (2-methylpropanoyl)transferase] S-(2-methylbutanoyl)dihydrolipoyllysine + CO2 (R04225, EC 1.2.4.4). Catalysed by 2-oxoisovalerate dehydrogenase E1 component subunit alpha: ATE48_03940; 2-oxoisovalerate dehydrogenase E1 component subunit beta: ATE48_03935; 2-oxoisovalerate dehydrogenase E1 component: ATE48_06630.
* (S)-2-Methylbutanoyl-CoA <=> [Dihydrolipoyllysine-residue (2-methylpropanoyl)transferase] S-(2-methylbutanoyl)dihydrolipoyllysine. (S)-2-Methylbutanoyl-CoA + Enzyme N6-(dihydrolipoyl)lysine <=> CoA + [Dihydrolipoyllysine-residue (2-methylpropanoyl)transferase] S-(2-methylbutanoyl)dihydrolipoyllysine (R03174, EC 2.3.1.168). Catalysed by 2-oxoisovalerate dehydrogenase E2 component (dihydrolipoyl transacylase): ATE48_03930.
* D-Fructose <=> D-Fructose 6-phosphate. ATP + D-Fructose <=> ADP + D-Fructose 6-phosphate (R00760, EC 2.7.1.4). Catalysed by fructokinase: ATE48_17820.
* D-Fructose 1-phosphate <=> Glycerone phosphate. D-Fructose 1-phosphate <=> Glycerone phosphate + D-Glyceraldehyde (R02568, EC 4.1.2.13). Catalysed by fructose-bisphosphate aldolase, class I: ATE48_06360.
* D-Mannose <=> D-Mannose 6-phosphate. Protein N(pi)-phospho-L-histidine + D-Mannose <=> Protein histidine + D-Mannose 6-phosphate (R02630, EC 2.7.1.191). Catalysed by mannose PTS system EIIA component: ATE48_12255.
* CTP <=> CMP. CTP + H2O <=> CMP + Diphosphate (R00515, EC 3.6.1.9, 3.6.1.-). Catalysed by nucleoside triphosphate diphosphatase: ATE48_00415; nucleoside triphosphate pyrophosphatase: ATE48_10370, ATE48_18220.
* CMP <=> Cytidine. CMP + H2O <=> Cytidine + Orthophosphate (R00511, EC 3.1.3.5). Catalysed by 5'/3'-nucleotidase: ATE48_01750.
* CMP <=> Cytidine. ATP + Cytidine <=> ADP + CMP (R00513, EC 2.7.1.48). Catalysed by uridine kinase: ATE48_03840.
* CMP <=> Cytidine. UTP + Cytidine <=> UDP + CMP (R00516). Catalysed by uridine kinase: ATE48_03840.
* CMP <=> Cytidine. GTP + Cytidine <=> GDP + CMP (R00517, EC 2.7.1.48). Catalysed by uridine kinase: ATE48_03840.
* CMP <=> Cytidine. dATP + Cytidine <=> dADP + CMP (R01548). Catalysed by uridine kinase: ATE48_03840.
* CMP <=> Cytidine. dGTP + Cytidine <=> dGDP + CMP (R02091). Catalysed by uridine kinase: ATE48_03840.
* CMP <=> Cytidine. dCTP + Cytidine <=> dCDP + CMP (R02371). Catalysed by uridine kinase: ATE48_03840.
* CMP <=> Cytidine. dUTP + Cytidine <=> dUDP + CMP (R02372). Catalysed by uridine kinase: ATE48_03840.
* CDP <=> CMP. ATP + CMP <=> ADP + CDP (R00512, EC 2.7.4.25). Catalysed by CMP/dCMP kinase: ATE48_12430.
* dCTP <=> dUTP. dCTP + H2O <=> dUTP + Ammonia (R02325, EC 3.5.4.13). Catalysed by dCTP deaminase: ATE48_05570.
* L-Lysine <=> (3S)-3,6-Diaminohexanoate (R00461, EC 5.4.3.2). Catalysed by lysine 2,3-aminomutase: ATE48_11360.
* D-Proline <=> 1-Pyrroline-2-carboxylate. D-Proline + Oxygen <=> 1-Pyrroline-2-carboxylate + Hydrogen peroxide (R02894, EC 1.4.3.3). Catalysed by D-amino-acid oxidase: ATE48_04320.
* D-Lysine <=> 6-Amino-2-oxohexanoate. D-Lysine + 2-Oxo acid <=> 6-Amino-2-oxohexanoate + D-Amino acid (R02851, EC 2.6.1.21). Catalysed by D-alanine transaminase: ATE48_00455.
* L-Serine <=> Dehydroalanine. L-Serine <=> Dehydroalanine + H2O (R00590, EC 4.3.1.17). Catalysed by L-serine dehydratase: ATE48_17675.
* L-Serine <=> L-Cysteine. L-Serine + Hydrogen sulfide <=> L-Cysteine + H2O (R00891, EC 4.2.1.22). Catalysed by cystathionine beta-synthase: ATE48_15455.
* L-Serine <=> 5,10-Methylenetetrahydromethanopterin. L-Serine + 5,6,7,8-Tetrahydromethanopterin <=> 5,10-Methylenetetrahydromethanopterin + Glycine + H2O (R09099, EC 2.1.2.1). Catalysed by glycine hydroxymethyltransferase: glyA.
* N-Acetyl-D-glucosamine <=> N-Acetyl-alpha-D-glucosamine 1-phosphate. N-Acetyl-D-glucosamine + ATP <=> N-Acetyl-alpha-D-glucosamine 1-phosphate + ADP (R08968, EC 2.7.1.162, 2.7.1.-). Catalysed by N-acetylmuramate 1-kinase: ATE48_12355.
* Chitobiose <=> N-Acetyl-D-glucosamine. Chitobiose + H2O <=> 2 N-Acetyl-D-glucosamine (R00022, EC 3.2.1.52). Catalysed by beta-N-acetylhexosaminidase: ATE48_18275.
* Uroporphyrinogen I <=> Coproporphyrinogen I. Uroporphyrinogen I <=> Coproporphyrinogen I + 4 CO2 (R04972, EC 4.1.1.37). Catalysed by uroporphyrinogen decarboxylase: ATE48_10380.
* Heme <=> Heme O. Heme + H2O + trans,trans-Farnesyl diphosphate <=> Heme O + Diphosphate (R07411, EC 2.5.1.141). Catalysed by heme o synthase: ATE48_16405.
* Heme O <=> Heme A. Heme O + H2O + 2 Acceptor <=> Heme A + 2 Reduced acceptor (R07412, EC 1.17.99.9). Catalysed by heme a synthase: ATE48_01050.
* L-Proline <=> Hydroxyproline. L-Proline + 2-Oxoglutarate + Oxygen <=> Hydroxyproline + Succinate + CO2 (R01252, EC 1.14.11.2). Catalysed by prolyl 4-hydroxylase: ATE48_03160, ATE48_09685, ATE48_09960.
* Hydroxyproline <=> L-1-Pyrroline-3-hydroxy-5-carboxylate. Hydroxyproline + NAD+ <=> L-1-Pyrroline-3-hydroxy-5-carboxylate + NADH + H+ (R03291, EC 1.5.1.2). Catalysed by pyrroline-5-carboxylate reductase: ATE48_15010.
* Hydroxyproline <=> L-1-Pyrroline-3-hydroxy-5-carboxylate. Hydroxyproline + NADP+ <=> L-1-Pyrroline-3-hydroxy-5-carboxylate + NADPH + H+ (R03293, EC 1.5.1.2). Catalysed by pyrroline-5-carboxylate reductase: ATE48_15010.
* alpha-D-Ribose 1-phosphate <=> D-Ribose 5-phosphate (R01057, EC 5.4.2.2). Catalysed by phosphomannomutase / phosphoglucomutase: ATE48_13455.
* UMP <=> UTP. UTP + H2O <=> UMP + Diphosphate (R00662, EC 3.6.1.9, 3.6.1.-). Catalysed by nucleoside triphosphate diphosphatase: ATE48_00415; nucleoside triphosphate pyrophosphatase: ATE48_10370, ATE48_18220.
* UMP <=> Uridine. UMP + H2O <=> Uridine + Orthophosphate (R00963, EC 3.1.3.5). Catalysed by 5'/3'-nucleotidase: ATE48_01750.
* UMP <=> Uracil. UMP + Diphosphate <=> Uracil + 5-Phospho-alpha-D-ribose 1-diphosphate (R00966, EC 2.4.2.9). Catalysed by uracil phosphoribosyltransferase: ATE48_11855.
* UMP <=> Uridine. UTP + Uridine <=> UDP + UMP (R00967). Catalysed by uridine kinase: ATE48_03840.
* UMP <=> Uridine. GTP + Uridine <=> GDP + UMP (R00968, EC 2.7.1.48). Catalysed by uridine kinase: ATE48_03840.
* UMP <=> Uridine. ITP + Uridine <=> IDP + UMP (R00970). Catalysed by uridine kinase: ATE48_03840.
* UMP <=> Uridine. dGTP + Uridine <=> dGDP + UMP (R01880). Catalysed by uridine kinase: ATE48_03840.
* UMP <=> Uridine. dTTP + Uridine <=> dTDP + UMP (R02097). Catalysed by uridine kinase: ATE48_03840.
* UMP <=> Uridine. dCTP + Uridine <=> dCDP + UMP (R02327). Catalysed by uridine kinase: ATE48_03840.
* UMP <=> Uridine. dUTP + Uridine <=> dUDP + UMP (R02332). Catalysed by uridine kinase: ATE48_03840.
* Riboflavin <=> FMN. FMN + H2O <=> Riboflavin + Orthophosphate (R00548, EC 3.1.3.2). Catalysed by acid phosphatase (class A): ATE48_13570; tartrate-resistant acid phosphatase type 5: ATE48_14500.
* Thiamin diphosphate <=> Thiamin triphosphate. Thiamin diphosphate + ADP <=> Thiamin triphosphate + AMP (R11319, EC 2.7.4.3). Catalysed by adenylate kinase: ATE48_18955.
* Inositol 1-phosphate <=> myo-Inositol. Inositol 1-phosphate + H2O <=> myo-Inositol + Orthophosphate (R01185, EC 3.1.3.25). Catalysed by myo-inositol-1(or 4)-monophosphatase: ATE48_03635, ATE48_11680, ATE48_14875.
* 2-Polyprenyl-6-methoxyphenol <=> 2-Polyprenyl-6-methoxy-1,4-benzoquinone. 2-Polyprenyl-6-methoxyphenol + Oxygen <=> 2-Polyprenyl-6-methoxy-1,4-benzoquinone + H2O (R08773, EC 1.14.13.-). Catalysed by 2-octaprenyl-6-methoxyphenol hydroxylase: ATE48_10580.
* 2-Polyprenyl-6-methoxy-1,4-benzoquinone <=> 2-Polyprenyl-3-methyl-6-methoxy-1,4-benzoquinone. 2-Polyprenyl-6-methoxy-1,4-benzoquinone + S-Adenosyl-L-methionine <=> 2-Polyprenyl-3-methyl-6-methoxy-1,4-benzoquinone + S-Adenosyl-L-homocysteine (R08774). Catalysed by demethylmenaquinone methyltransferase / 2-methoxy-6-polyprenyl-1,4-benzoquinol methylase: ATE48_11005, ATE48_11370.
* 2-Polyprenyl-3-methyl-6-methoxy-1,4-benzoquinone <=> 2-Polyprenyl-3-methyl-5-hydroxy-6-methoxy-1,4-benzoquinone. 2-Polyprenyl-3-methyl-6-methoxy-1,4-benzoquinone + Reduced acceptor + Oxygen <=> 2-Polyprenyl-3-methyl-5-hydroxy-6-methoxy-1,4-benzoquinone + Acceptor + H2O (R08775, EC 1.14.13.-). Catalysed by 3-demethoxyubiquinol 3-hydroxylase: ATE48_11545, ATE48_19145.
* Links Ubiquinol and Ubiquinone. 2 Ubiquinol + Oxygen + 4 H+ <=> 2 Ubiquinone + 2 H2O + 4 H+ (R11325, EC 7.1.1.7). Catalysed by cytochrome bd ubiquinol oxidase subunit I: ATE48_09505; cytochrome bd ubiquinol oxidase subunit II: ATE48_09500.
* meso-2,6-Diaminoheptanedioate <=> UDP-N-acetylmuramoyl-L-alanyl-gamma-D-glutamyl-meso-2,6-diaminopimelate. ATP + UDP-N-acetylmuramoyl-L-alanyl-D-glutamate + meso-2,6-Diaminoheptanedioate <=> ADP + Orthophosphate + UDP-N-acetylmuramoyl-L-alanyl-gamma-D-glutamyl-meso-2,6-diaminopimelate (R02788, EC 6.3.2.13). Catalysed by UDP-N-acetylmuramoyl-L-alanyl-D-glutamate--2,6-diaminopimelate ligase: ATE48_15370.
* UDP-N-acetylmuramoyl-L-alanyl-gamma-D-glutamyl-meso-2,6-diaminopimelate <=> UDP-N-acetylmuramoyl-L-alanyl-D-glutamyl-6-carboxy-L-lysyl-D-alanyl-D-alanine. ATP + UDP-N-acetylmuramoyl-L-alanyl-gamma-D-glutamyl-meso-2,6-diaminopimelate + D-Alanyl-D-alanine <=> ADP + Orthophosphate + UDP-N-acetylmuramoyl-L-alanyl-D-glutamyl-6-carboxy-L-lysyl-D-alanyl-D-alanine (R04617, EC 6.3.2.10). Catalysed by UDP-N-acetylmuramoyl-tripeptide--D-alanyl-D-alanine ligase: ATE48_15375.
* UDP-N-acetylmuramoyl-L-alanyl-D-glutamyl-6-carboxy-L-lysyl-D-alanyl-D-alanine <=> Undecaprenyl-diphospho-N-acetylmuramoyl-L-alanyl-D-glutamyl-meso-2,6-diaminopimeloyl-D-alanyl-D-alanine. UDP-N-acetylmuramoyl-L-alanyl-D-glutamyl-6-carboxy-L-lysyl-D-alanyl-D-alanine + di-trans,poly-cis-Undecaprenyl phosphate <=> UMP + Undecaprenyl-diphospho-N-acetylmuramoyl-L-alanyl-D-glutamyl-meso-2,6-diaminopimeloyl-D-alanyl-D-alanine (R05630, EC 2.7.8.13). Catalysed by phospho-N-acetylmuramoyl-pentapeptide-transferase: mraY (ATE48_15380).
* Undecaprenyl-diphospho-N-acetylmuramoyl-L-alanyl-D-glutamyl-meso-2,6-diaminopimeloyl-D-alanyl-D-alanine <=> Undecaprenyl-diphospho-N-acetylmuramoyl-(N-acetylglucosamine)-L-alanyl-D-glutamyl-meso-2,6-diaminopimeloyl-D-alanyl-D-alanine. Undecaprenyl-diphospho-N-acetylmuramoyl-L-alanyl-D-glutamyl-meso-2,6-diaminopimeloyl-D-alanyl-D-alanine + UDP-N-acetyl-alpha-D-glucosamine <=> Undecaprenyl-diphospho-N-acetylmuramoyl-(N-acetylglucosamine)-L-alanyl-D-glutamyl-meso-2,6-diaminopimeloyl-D-alanyl-D-alanine + UDP (R05032, EC 2.4.1.227). Catalysed by UDP-N-acetylglucosamine--N-acetylmuramyl-(pentapeptide) pyrophosphoryl-undecaprenol N-acetylglucosamine transferase: ATE48_15395.
* UDP-glucose <=> D-Glucose 1-phosphate. UDP-glucose + H2O <=> UMP + D-Glucose 1-phosphate (R00287, EC 3.6.1.9). Catalysed by nucleoside triphosphate diphosphatase: ATE48_00415.
* Sucrose <=> D-Glucose + D-Fructose. Sucrose + H2O <=> D-Fructose + D-Glucose (R00801, EC 3.2.1.20). Catalysed by alpha-glucosidase: ATE48_10945.
* UDP-glucose <=> alpha,alpha'-Trehalose 6-phosphate. UDP-glucose + alpha-D-Glucose 6-phosphate <=> UDP + alpha,alpha'-Trehalose 6-phosphate (R02737, EC 2.4.1.15). Catalysed by trehalose 6-phosphate synthase: ATE48_01070.
* alpha,alpha'-Trehalose 6-phosphate <=> alpha,alpha-Trehalose. alpha,alpha'-Trehalose 6-phosphate + H2O <=> alpha,alpha-Trehalose + Orthophosphate (R02778, EC 3.1.3.12). Catalysed by trehalose 6-phosphate phosphatase: ATE48_01060.
* Cellobiose <=> D-Glucose. Cellobiose + H2O <=> 2 D-Glucose (R00306, EC 3.2.1.21). Catalysed by beta-glucosidase: ATE48_08550.
* Cellulose <=> Cellodextrin. Cellulose + H2O <=> Cellulose + Cellodextrin (R11307, EC 3.2.1.4). Catalysed by endoglucanase: ATE48_16720.
* Cellodextrin <=> Cellobiose. Cellodextrin + (n-2) H2O <=> (n-2) D-Glucose + Cellobiose (R02887, EC 3.2.1.21). Catalysed by beta-glucosidase: ATE48_08550.
* Cellodextrin <=> Cellobiose (R11308, EC 3.2.1.4). Catalysed by endoglucanase: ATE48_16720.
* beta-D-Glucoside <=> D-Glucose. beta-D-Glucoside + H2O <=> D-Glucose + ROH (R03527, EC 3.2.1.21). Catalysed by beta-glucosidase: ATE48_08550.
* D-Glucuronolactone <=> D-Glucarate. D-Glucuronolactone + NAD+ + 2 H2O <=> D-Glucarate + NADH + H+ (R02957, EC 1.2.1.3). Catalysed by aldehyde dehydrogenase (NAD+): ATE48_10815.
* 2,5-Dioxopentanoate <=> 2-Oxoglutarate. 2,5-Dioxopentanoate + NAD+ + H2O <=> 2-Oxoglutarate + NADH + H+ (R11768, EC 1.2.1.-). Catalysed by alpha-ketoglutaric semialdehyde dehydrogenase: ATE48_13365.
* O-Succinyl-L-homoserine <=> 2-Oxobutanoate. O-Succinyl-L-homoserine + H2O <=> 2-Oxobutanoate + Succinate + Ammonia (R00999, EC 2.5.1.48). Catalysed by cystathionine gamma-synthase: ATE48_08980.
* O-Succinyl-L-homoserine <=> L-Homocysteine. O-Succinyl-L-homoserine + Hydrogen sulfide <=> L-Homocysteine + Succinate (R01288, EC 2.5.1.48). Catalysed by cystathionine gamma-synthase: ATE48_08980.
* Indole-3-acetaldehyde <=> Indole-3-acetate. Indole-3-acetaldehyde + NAD+ + H2O <=> Indole-3-acetate + NADH + H+ (R02678, EC 1.2.1.3). Catalysed by aldehyde dehydrogenase (NAD+): ATE48_10815.
* (Indol-3-yl)acetamide <=> Indole-3-acetate. (Indol-3-yl)acetamide + H2O <=> Indole-3-acetate + Ammonia (R03096, EC 3.5.1.4). Catalysed by amidase: ATE48_04415, ATE48_16565.
* 4-Hydroxybenzoyl-CoA <=> 4-Hydroxybenzoate. 4-Hydroxybenzoyl-CoA + H2O <=> 4-Hydroxybenzoate + CoA (R01301, EC 3.1.2.23). Catalysed by 4-hydroxybenzoyl-CoA thioesterase: ATE48_08955.
* Phenylacetyl-CoA <=> Phenylacetic acid. Phenylacetyl-CoA + H2O <=> Phenylacetic acid + CoA (R09840, EC 3.1.2.-). Catalysed by acyl-CoA thioesterase: ATE48_06655.
* Formylanthranilate <=> Anthranilate. Formylanthranilate + H2O <=> Formate + Anthranilate (R00988, EC 3.5.1.9). Catalysed by arylformamidase: ATE48_08970.
* 3-Hydroxyanthranilate <=> Cinnavalininate. 2 3-Hydroxyanthranilate + 4 Oxygen <=> Cinnavalininate + 2 Superoxide + 2 Hydrogen peroxide + 2 H+ (R02670, EC 1.11.1.21). Catalysed by catalase-peroxidase: ATE48_12050.
* Nicotinate D-ribonucleotide <=> Deamino-NAD+. Deamino-NAD+ + H2O <=> AMP + Nicotinate D-ribonucleotide (R03004, EC 3.6.1.22, 3.6.1.9). Catalysed by NAD+ diphosphatase: ATE48_04330; nucleoside triphosphate diphosphatase: ATE48_00415.
* Nicotinate D-ribonucleotide <=> Nicotinate D-ribonucleoside. Nicotinate D-ribonucleotide + H2O <=> Nicotinate D-ribonucleoside + Orthophosphate (R03346, EC 3.1.3.5). Catalysed by 5'/3'-nucleotidase: ATE48_01750.
* NAD+ <=> NADP+. ATP + NAD+ <=> ADP + NADP+ (R00104, EC 2.7.1.23). Catalysed by NAD+ kinase: ATE48_18580.
* NAD+ <=> NADP+. NADPH + NAD+ <=> NADP+ + NADH (R00112, EC 1.6.1.1). Catalysed by NAD(P) transhydrogenase: ATE48_15050.
* NAD+ <=> Nicotinamide. NAD+ + Histone N6-acetyl-L-lysine + H2O <=> Nicotinamide + Histone-L-lysine + O-Acetyl-ADP-ribose + H+ (R10633, EC 2.3.1.286). Catalysed by NAD-dependent protein deacetylase/lipoamidase: ATE48_11120.
* NAD+ <=> Nicotinamide. NAD+ + Protein N6-acetyl-L-lysine + H2O <=> Nicotinamide + Protein lysine + O-Acetyl-ADP-ribose + H+ (R10634, EC 2.3.1.286). Catalysed by NAD-dependent protein deacetylase/lipoamidase: ATE48_11120.
* NAD+ <=> NADP+. NADPH + NAD+ + H+ <=> NADP+ + NADH + H+ (R13176, EC 7.1.1.1). Catalysed by proton-translocating NAD(P)+ transhydrogenase subunit alpha: ATE48_05695, ATE48_05710; proton-translocating NAD(P)+ transhydrogenase subunit beta: ATE48_05685.
* dGDP <=> dGTP. dGTP + Pyruvate <=> dGDP + Phosphoenolpyruvate (R01858, EC 2.7.1.40). Catalysed by pyruvate kinase: ATE48_15700.
* dGDP <=> dGMP. ATP + dGMP <=> ADP + dGDP (R02090, EC 2.7.4.8). Catalysed by guanylate kinase: ATE48_01980.
* dCDP <=> dCMP. ATP + dCMP <=> ADP + dCDP (R01665, EC 2.7.4.25). Catalysed by CMP/dCMP kinase: ATE48_12430.
* 4-Methyl-2-oxopentanoate <=> L-Leucine. L-Leucine + H2O + NAD+ <=> 4-Methyl-2-oxopentanoate + Ammonia + NADH + H+ (R01088, EC 1.4.1.9). Catalysed by leucine dehydrogenase: ATE48_03945.
* Links Enzyme N6-(lipoyl)lysine + 4-Methyl-2-oxopentanoate and [Dihydrolipoyllysine-residue (2-methylpropanoyl)transferase] S-(3-methylbutanoyl)dihydrolipoyllysine. 4-Methyl-2-oxopentanoate + Enzyme N6-(lipoyl)lysine <=> [Dihydrolipoyllysine-residue (2-methylpropanoyl)transferase] S-(3-methylbutanoyl)dihydrolipoyllysine + CO2 (R01702, EC 1.2.4.4). Catalysed by 2-oxoisovalerate dehydrogenase E1 component subunit alpha: ATE48_03940; 2-oxoisovalerate dehydrogenase E1 component subunit beta: ATE48_03935; 2-oxoisovalerate dehydrogenase E1 component: ATE48_06630.
* L-Alanine <=> Pyruvate. L-Alanine + NAD+ + H2O <=> Pyruvate + Ammonia + NADH + H+ (R00396, EC 1.4.1.1). Catalysed by alanine dehydrogenase: ATE48_11515.
* L-Alanine <=> D-Alanine (R00401, EC 5.1.1.1). Catalysed by alanine racemase: ATE48_02050.
* 4-Guanidinobutanamide <=> 4-Guanidinobutanoate. 4-Guanidinobutanamide + H2O <=> 4-Guanidinobutanoate + Ammonia (R03180, EC 3.5.1.4). Catalysed by amidase: ATE48_04415, ATE48_16565.
* D-Arginine <=> 5-Guanidino-2-oxopentanoate. D-Arginine + H2O + Oxygen <=> 5-Guanidino-2-oxopentanoate + Ammonia + Hydrogen peroxide (R02923, EC 1.4.3.3). Catalysed by D-amino-acid oxidase: ATE48_04320.
* 4-Guanidinobutanal <=> 4-Guanidinobutanoate. 4-Guanidinobutanal + NAD+ + H2O <=> 4-Guanidinobutanoate + NADH + H+ (R03177, EC 1.2.1.54). Catalysed by 4-guanidinobutyraldehyde dehydrogenase / NAD-dependent aldehyde dehydrogenase: ATE48_09385.
* D-Arginine <=> 5-Guanidino-2-oxopentanoate. D-Arginine + 2-Oxo acid <=> 5-Guanidino-2-oxopentanoate + D-Amino acid (R02924, EC 2.6.1.21). Catalysed by D-alanine transaminase: ATE48_00455.
* Indole <=> L-Tryptophan. L-Serine + Indole <=> L-Tryptophan + H2O (R00674, EC 4.2.1.20). Catalysed by tryptophan synthase alpha chain: trpA; tryptophan synthase beta chain: ATE48_12400.
* Pyridoxal phosphate <=> Pyridoxamine phosphate. Pyridoxamine phosphate + H2O + Oxygen <=> Pyridoxal phosphate + Ammonia + Hydrogen peroxide (R00277, EC 1.4.3.5). Catalysed by pyridoxamine 5'-phosphate oxidase: ATE48_16630.
* Pyridoxamine phosphate <=> Pyridoxamine. ATP + Pyridoxamine <=> ADP + Pyridoxamine phosphate (R02493, EC 2.7.1.35). Catalysed by pyridoxine kinase: ATE48_08630.
* D-Gluconic acid <=> D-Glucono-1,5-lactone. D-Glucono-1,5-lactone + H2O <=> D-Gluconic acid (R01519, EC 3.1.1.17). Catalysed by gluconolactonase: ATE48_15690.
* 2-Dehydro-3-deoxy-D-gluconate <=> (4S)-4,6-Dihydroxy-2,5-dioxohexanoate. 2-Dehydro-3-deoxy-D-gluconate + NAD+ <=> (4S)-4,6-Dihydroxy-2,5-dioxohexanoate + NADH + H+ (R01542, EC 1.1.1.127). Catalysed by 2-dehydro-3-deoxy-D-gluconate 5-dehydrogenase: ATE48_09295.
* O-Phospho-L-serine <=> L-Cysteine. O-Phospho-L-serine + Hydrogen sulfide <=> L-Cysteine + Orthophosphate (R07274, EC 2.5.1.47). Catalysed by cysteine synthase: ATE48_18150.
* 3-Hydroxy-9,10-secoandrosta-1,3,5(10)-triene-9,17-dione <=> 3,4-Dihydroxy-9,10-secoandrosta-1,3,5(10)-triene-9,17-dione. 3-Hydroxy-9,10-secoandrosta-1,3,5(10)-triene-9,17-dione + Reduced FMN + Oxygen <=> 3,4-Dihydroxy-9,10-secoandrosta-1,3,5(10)-triene-9,17-dione + FMN + H2O (R09819, EC 1.14.14.12). Catalysed by 3-hydroxy-9,10-secoandrosta-1,3,5(10)-triene-9,17-dione monooxygenase: ATE48_17495.
* Thymine <=> Thymidine. Thymidine + Orthophosphate <=> Thymine + 2-Deoxy-D-ribose 1-phosphate (R01570, EC 2.4.2.4). Catalysed by thymidine phosphorylase: ATE48_06770.
* dTTP <=> dTMP. dTTP + H2O <=> dTMP + Diphosphate (R11323, EC 3.6.1.9, 3.6.1.-). Catalysed by nucleoside triphosphate diphosphatase: ATE48_00415; nucleoside triphosphate pyrophosphatase: ATE48_10370, ATE48_18220.
* Thymidine <=> dTMP. dTMP + H2O <=> Thymidine + Orthophosphate (R01569, EC 3.1.3.5, 3.1.3.89). Catalysed by 5'/3'-nucleotidase: ATE48_01750; 5'-nucleotidase: ATE48_16495.
* Coenzyme F420 <=> Coenzyme F420-3. ATP + Coenzyme F420 + L-Glutamate <=> ADP + Coenzyme F420-3 + Orthophosphate (R09401, EC 6.3.2.32). Catalysed by gamma-F420-2:alpha-L-glutamate ligase: ATE48_15055.
* 3-Hydroxypimeloyl-CoA <=> 3-Oxopimeloyl-CoA. 3-Hydroxypimeloyl-CoA + NAD+ <=> 3-Oxopimeloyl-CoA + NADH + H+ (R05305, EC 1.1.1.35). Catalysed by 3-hydroxyacyl-CoA dehydrogenase / enoyl-CoA hydratase / 3-hydroxybutyryl-CoA epimerase: ATE48_15205; 3-hydroxyacyl-CoA dehydrogenase: ATE48_12755.
* 3-Oxopimeloyl-CoA <=> Glutaryl-CoA. 3-Oxopimeloyl-CoA + CoA <=> Glutaryl-CoA + Acetyl-CoA (R05586, EC 2.3.1.16). Catalysed by acetyl-CoA acyltransferase: ATE48_02230.
* Biotin <=> Biotinyl-5'-AMP. ATP + Biotin <=> Diphosphate + Biotinyl-5'-AMP (R01074, EC 6.3.4.15). Catalysed by BirA family transcriptional regulator, biotin operon repressor / biotin---[acetyl-CoA-carboxylase] ligase: ATE48_00830.
* Biotinyl-5'-AMP <=> Holo-[carboxylase]. Biotinyl-5'-AMP + Apo-[carboxylase] <=> AMP + Holo-[carboxylase] (R05145, EC 6.3.4.15). Catalysed by BirA family transcriptional regulator, biotin operon repressor / biotin---[acetyl-CoA-carboxylase] ligase: ATE48_00830.
* HCO3- <=> CO2. HCO3- + H+ <=> CO2 + H2O (R10092, EC 4.2.1.1). Catalysed by carbonic anhydrase: ATE48_14400; carbonic anhydrase: ATE48_06400.
* Maltose <=> D-Glucose. Maltose + H2O <=> 2 D-Glucose (R00028, EC 3.2.1.20). Catalysed by alpha-glucosidase: ATE48_10945.
* 4a-Hydroxytetrahydrobiopterin <=> Dihydrobiopterin. 4a-Hydroxytetrahydrobiopterin <=> Dihydrobiopterin + H2O (R04734, EC 4.2.1.96). Catalysed by 4a-hydroxytetrahydrobiopterin dehydratase: ATE48_09495.
* Tetrahydrobiopterin <=> 7,8-Dihydrobiopterin. Tetrahydrobiopterin + NADP+ <=> 7,8-Dihydrobiopterin + NADPH + H+ (R11765, EC 1.5.1.3). Catalysed by dihydrofolate reductase: ATE48_15680.
* Naringenin <=> Naringenin 7-O-beta-D-glucoside. Naringenin 7-O-beta-D-glucoside + H2O <=> Naringenin + beta-D-Glucose (R13081, EC 3.2.1.21). Catalysed by beta-glucosidase: ATE48_08550.
* (S)-4-Hydroxymandelonitrile <=> Dhurrin. Dhurrin + H2O <=> (S)-4-Hydroxymandelonitrile + beta-D-Glucose (R10035, EC 3.2.1.21). Catalysed by beta-glucosidase: ATE48_08550.
